One subsystem of MM130.1 (migp11/consistency-analysis), a genome-scale metabolic model of an organism or community that the file does not name: 6 reactions and 1 gene.

1. 3-Dehydro-L-gulonate:NAD+ 2-oxidoreductase, EC 1.1.1.130
   NAD + 3-Dehydro-L-gulonate ⇌ NADH + 2,3-Dioxo-L-gulonate + H+  (cytosol)
   Genes: GENE

2. 3-Dehydro-L-gulonate:NADP+ 2-oxidoreductase, EC 1.1.1.130
   NADP + 3-Dehydro-L-gulonate ⇌ NADPH + 2,3-Dioxo-L-gulonate + H+  (cytosol)
   Genes: GENE

3. L-ascorbate 6-phosphate lactonase, EC 3.1.1.-
   L-Ascorbate 6-phosphate + H2O → 3-keto-L-gulonate-6-phosphate  (cytosol)
   Genes: GENE

4. 3-dehydro-L-gulonate-6-phosphate carboxy-lyase, EC 4.1.1.85
   H+ + 3-keto-L-gulonate-6-phosphate → L-Xylulose 5-phosphate + CO2  (cytosol)
   Genes: GENE

5. L-ribulose-5-phosphate 3-epimerase, EC 5.1.3.22
   L-Xylulose 5-phosphate → L-ribulose-5-phosphate  (cytosol)
   Genes: GENE

6. L-ribulose-5-phosphate 4-epimerase, EC 5.1.3.4
   L-ribulose-5-phosphate ⇌ D-Xylulose5-phosphate  (cytosol)
   Genes: GENE

Subsystem: L-ascorbate utilization (and related gene clusters)